Cobalamin transport and metabolism - Burkholderia thailandensis MSMB59
KEGG pathway btv04980
Organism: Burkholderia thailandensis MSMB59 (Prokaryotes > Bacteria > Betaproteobacteria > Burkholderia)
Projected from a reference pathway through KEGG orthologs, so not all of it need apply to this organism.
Only part of this genome's gene assignments is listed here.
Class: Organismal Systems > Digestive system

Interactions and regulation (reference wiring, genes placed by orthology)
Key: -> activation, -| inhibition, => induced expression, =| repressed expression, --- binding, -+- dissociation, ..> indirect effect, -/- lost interaction, ... state change.
BTHA_1076 [MMAB] -> Cob(II)alamin (binding/association)

Genes
BTHA_75: 5-methyltetrahydrofolate--homocysteine methyltransferase [K00548; EC 2.1.1.13]
metH (BTHA_76): 5-methyltetrahydrofolate--homocysteine methyltransferase [K00548; EC 2.1.1.13]
BTHA_1076: cob(I)alamin adenosyltransferase [K00798; EC 2.5.1.17]
